PlantCoreMetabolism v2.1.0 (corihart/Thesis_code): &beta
Organism: an organism or community that the file does not name
4 reactions.

1. PROPCOASYN-RXN:NIL (PROPCOASYN_RXN_x), EC 1.3.99.3
   PROPIONYL-COA + NAD -> ACRYLYL-COA + NADH + H+  (peroxisome)

2. RXN-6383:NIL (RXN_6383_x), EC 4.2.1.17
   3-HYDROXY-PROPIONYL-COA <-> H2O + ACRYLYL-COA  (peroxisome)

3. RXN-6384:NIL (RXN_6384_x), EC 3.1.2.4
   H2O + 3-HYDROXY-PROPIONYL-COA -> CO-A + 3-HYDROXY-PROPIONATE + H+  (peroxisome)

4. 3-HYDROXYPROPIONATE-DEHYDROGENASE-RXN:NIL (3_HYDROXYPROPIONATE_DEHYDROGENASE_RXN_m), EC 1.1.1.59
   NAD + 3-HYDROXY-PROPIONATE -> NADH + MALONATE-S-ALD + H+  (mitochondrion)